Phenylalanine metabolism in Escherichia coli P0302293 9
Subsystem of AGORA2 Escherichia coli P0302293 9, a genome-scale metabolic model of Escherichia coli P0302293 9, version 2.01. It holds 27 reactions and 28 genes.

1. 3-hydroxycinnamate hydroxylase, EC 1.14.13.-
   3-hydroxycinnamic acid + H+ + NADH + O2 → 2,3-dihydroxicinnamic acid + H2O + NAD+  (cytosol)
   Genes: ECP03022939_RS01820

2. 3-(3-hydroxy-phenyl)propionate hydroxylase, EC 1.14.13.-
   3-(3-hydroxy-phenyl)propionate + H+ + NADH + O2 → 3-(2,3-Dihydroxyphenyl)propanoate + H2O + NAD+  (cytosol)
   Genes: ECP03022939_RS01820

3. Cinnamate dioxygenase, EC 1.14.12.19, 1.14.12.-
   trans-Cinnamate + H+ + NADH + O2 → cis-3-(3-carboxyethenyl)-3,5-cyclohexadiene-1,2-diol + NAD+  (cytosol)
   Genes: ECP03022939_RS12480 or ECP03022939_RS12485

4. 2,3-dihydroxycinnamate dehydrogenase, EC 1.3.1.87
   cis-3-(3-carboxyethenyl)-3,5-cyclohexadiene-1,2-diol + NAD+ → 2,3-dihydroxicinnamic acid + H+ + NADH  (cytosol)
   Genes: ECP03022939_RS12495

5. 3-deoxy-D-arabino-heptulosonate 7-phosphate synthetase, EC 4.1.2.15
   D-Erythrose 4-phosphate + H2O + Phosphoenolpyruvate → 2-Dehydro-3-deoxy-D-arabino-heptonate 7-phosphate + phosphate  (cytosol)
   Genes: unknown gene and (ECP03022939_RS18880 or ECP03022939_RS11315 or ECP03022939_RS12810) and unknown gene

6. 3-dehydroquinate synthase, EC 4.2.3.4
   2-Dehydro-3-deoxy-D-arabino-heptonate 7-phosphate → 3-Dehydroquinate + phosphate  (cytosol)
   Genes: ECP03022939_RS17105

7. 3-dehydroquinate dehydratase, irreversible, EC 4.2.1.10
   3-Dehydroquinate → 3-Dehydroshikimate + H2O  (cytosol)
   Genes: ECP03022939_RS18815

8. shikimate dehydrogenase, EC 1.1.1.25
   3-Dehydroshikimate + H+ + NADPH ⇌ NADP+ + Shikimate  (cytosol)
   Genes: ECP03022939_RS25340 or ECP03022939_RS18810

9. shikimate kinase, EC 2.7.1.71
   ATP + Shikimate → ADP + H+ + Shikimate 5-phosphate  (cytosol)
   Genes: 1116078.3.3360_1.peg

10. 3-phosphoshikimate 1-carboxyvinyltransferase, EC 2.5.1.19
   Phosphoenolpyruvate + Shikimate 5-phosphate ⇌ 5-O-(1-Carboxyvinyl)-3-phosphoshikimate + phosphate  (cytosol)
   Genes: 1116078.3.894_6.peg

11. chorismate synthase, EC 4.2.3.5
   5-O-(1-Carboxyvinyl)-3-phosphoshikimate → chorismate + phosphate  (cytosol)
   Genes: 1116078.3.2140_9.peg

12. chorismate mutase, EC 5.4.99.5
   chorismate → Prephenate  (cytosol)
   Genes: 1116078.3.2491_10_13.peg or 1116078.3.2492_10_23.peg

13. L-arogenate:2-oxoglutarate aminotransferase, EC 2.6.1.57
   L-Arogenate + Oxaloacetate ⇌ L-aspartate + Prephenate  (cytosol)
   Genes: 1116078.3.1836_20.peg or 1116078.3.4380_16.peg or 1116078.3.4735_21.peg or 1116078.3.914_21.peg

14. prephenate dehydratase, EC 4.2.1.51
   H+ + Prephenate → CO2 + H2O + keto-phenylpyruvate  (cytosol)
   Genes: 1116078.3.2491_10_13.peg

15. Phenylalanine Transaminase, EC 2.6.1.1, 2.6.1.42, 2.6.1.5, 2.6.1.57, 2.6.1.58, 2.6.1.9
   2-Oxoglutarate + L-phenylalanine ⇌ L-glutamate + keto-phenylpyruvate  (cytosol)
   Genes: 1116078.3.1836_20.peg or 1116078.3.4380_16.peg or 1116078.3.4735_21.peg or 1116078.3.914_21.peg

16. Phenylpyruvate:Oxygen Oxidoreductase (Hydroxylating, Decarboxylating), EC 1.13.11.27
   O2 + keto-phenylpyruvate → 2-Hydroxyphenylacetate + CO2  (cytosol)
   Genes: ECP03022939_RS23070

17. 2-hydroxy-6-ketonona-2,4-dienedioic acid hydrolase, EC 3.7.1.-
   H2O + 2-Hydroxy-6-oxonona-2,4-diene-1,9-dioate → H+ + 2-Oxopent-4-enoate + Succinate  (cytosol)
   Genes: ECP03022939_RS01830

18. 2-oxopent-4-enoate hydratase, EC 4.2.1.80
   H2O + 2-Oxopent-4-enoate → 4-Hydroxy-2-oxopentanoate  (cytosol)
   Genes: ECP03022939_RS01835

19. 4-hydroxy-2-oxopentanoate aldolase, EC 4.1.3.39
   4-Hydroxy-2-oxopentanoate → Acetaldehyde + Pyruvate  (cytosol)
   Genes: ECP03022939_RS01845

20. 2-hydroxy-6-ketononotrienedioate hydrolase, EC 3.7.1.14
   H2O + 2-hydroxy-6-ketononatrienedioate → Fumarate + H+ + 2-Oxopent-4-enoate  (cytosol)
   Genes: ECP03022939_RS01830

21. Melilotate 3-monooxygenase, EC 1.14.13.4
   H+ + Melilotate + NADH + O2 → 3-(2,3-Dihydroxyphenyl)propanoate + H2O + NAD+  (cytosol)
   Genes: ECP03022939_RS01820

22. Phenylpropanoate Dioxygenase, EC 1.14.12.19
   H+ + NADH + O2 + Phenylpropanoate → cis-3-(3-carboxyethyl)-3,5-cyclohexadiene-1,2-diol + NAD+  (cytosol)
   Genes: ECP03022939_RS12480 or ECP03022939_RS12485 or (ECP03022939_RS12490 and ECP03022939_RS12500)

23. 2,3-dihydroxyphenylpropionate dehydrogenase, EC 1.3.1.87
   cis-3-(3-carboxyethyl)-3,5-cyclohexadiene-1,2-diol + NAD+ → 3-(2,3-Dihydroxyphenyl)propanoate + H+ + NADH  (cytosol)
   Genes: ECP03022939_RS12495

24. Phenylacetaldehyde:NAD+ Oxidoreductase Phenylalanine Metabolism Styrene Degradation, EC 1.2.1.5
   H2O + NAD+ + phenylacetaldehyde → 2 H+ + NADH + phenylacetate  (cytosol)
   Genes: ECP03022939_RS07470

25. Phenylacetate Coenzyme A Ligase, EC 6.2.1.30
   ATP + CoA + phenylacetate → AMP + phenylacetyl-CoA(4-) + Diphosphate  (cytosol)
   Genes: ECP03022939_RS07535

26. predicted multicomponent oxygenase/reductase subunit for phenylacetic acid degradation, EC 1.14.13.149
   H2O + O2 + phenylacetyl-CoA(4-) → cis-dihydrodiol derivative of phenylacetyl-CoA  (cytosol)

27. Beta-ketoadipyl-CoA thiolase, EC 2.3.1.16
   CoA + cis-dihydrodiol derivative of phenylacetyl-CoA + H2O → Acetyl-CoA + 3-hydroxyadipyl-CoA  (cytosol)

Genes: ECP03022939_RS01820, 1116078.3.2491_10_13.peg, 1116078.3.2492_10_23.peg, 1116078.3.2140_9.peg, ECP03022939_RS12480, ECP03022939_RS12485, ECP03022939_RS18880, ECP03022939_RS11315, ECP03022939_RS12810, ECP03022939_RS12495, ECP03022939_RS17105, ECP03022939_RS18815, ECP03022939_RS01830, ECP03022939_RS01845, 1116078.3.1836_20.peg, 1116078.3.4380_16.peg, 1116078.3.4735_21.peg, 1116078.3.914_21.peg, ECP03022939_RS01835, ECP03022939_RS07535, ECP03022939_RS23070, ECP03022939_RS12490, ECP03022939_RS12500, 1116078.3.894_6.peg, ECP03022939_RS25340, ECP03022939_RS18810, 1116078.3.3360_1.peg, ECP03022939_RS07470